# De Novo Triacylglycerol Biosynthesis TG(10:0/a-17:0/a-13:0) (PW141291)

Organism: Mus musculus
Category: Metabolic
Propagated by homology from PW032891

## Description
A triglyceride (TG, triacylglycerol, TAG, or triacylglyceride) is an ester derived from glycerol and three fatty acids. Triglycerides are the main constituents of body fat in humans and other animals, as well as vegetable fat. They are also present in the blood to enable the bidirectional transference of adipose fat and blood glucose from the liver, and are a major component of human skin oils. (Wikipedia) De novo biosynthesis of triglycerides is also known as the phosphatidic acid pathway, and it is mainly associated with the liver and adipose tissue. All membrane-localized enzymes are coloured dark green in the image. First, dihydroxyacetone phosphate (or glycerone phosphate) from glycolysis is used by the cytosolic enzyme glycerol-3-phosphate dehydrogenase [NAD(+)] to synthesize sn-glycerol 3-phosphate. Second, the mitochondrial outer membrane enzyme glycerol-3-phosphate acyltransferase esterifies an acyl-group to the sn-1 position of sn-glycerol 3-phosphate to form 1-acyl-sn-glycerol 3-phosphate (lysophosphatidic acid or LPA). The next three steps are localized to the endoplasmic reticulum membrane. The enzyme 1-acyl-sn-glycerol-3-phosphate acyltransferase converts LPA into phosphatidic acid (1,2-diacyl-sn-glycerol 3-phosphate) by esterifying an acyl-group to the sn-2 position of the glycerol backbone. Next, magnesium-dependent phosphatidate phosphatase catalyzes the conversion of phosphatidic acid into diacylglycerol. Last, the enzyme diacylglycerol O-acyltransferase synthesizes triacylglycerol from diacylglycerol and a fatty acyl-CoA.

## Reactions among these elements
1. Dihydroxyacetone phosphate + NADH => Glycerol 3-phosphate + NAD; catalysed by Glycerol-3-phosphate dehydrogenase [NAD(+)], cytoplasmic (Gpd1)
2. Decanoyl-CoA + Glycerol 3-phosphate => Coenzyme A + LysoPA(10:0/0:0); catalysed by Glycerol-3-phosphate acyltransferase (Gpam), glycerol-3-phosphate acyltransferase
3. LysoPA(10:0/0:0) + Anteisoheptadecanoyl-CoA => Coenzyme A + PA(10:0/a-17:0); catalysed by 1-Acyl-sn-glycerol-3-phosphate acyltransferase (Agpat2)
4. PA(10:0/a-17:0) + Water => DG(10:0/a-17:0/0:0) + Phosphate; catalysed by Phosphatidate phosphatase (Lpin1)
5. DG(10:0/a-17:0/0:0) + Anteisotridecanoyl-CoA => TG(10:0/a-17:0/a-13:0) + Coenzyme A; catalysed by Diacylglycerol O-acyltransferase

## Proteins
Glycerol-3-phosphate dehydrogenase [NAD(+)], cytoplasmic (Gpd1, P13707); Glycerol-3-phosphate dehydrogenase [NAD(+)], cytoplasmic (Gpd1, Q5DTS5); Glycerol-3-phosphate acyltransferase; 1-acyl-sn-glycerol-3-phosphate acyltransferase

## Genes in the diagram
Gpam, Agpat1, Lpin1, Dgat1

## Metabolites
Anteisoheptadecanoyl-CoA; Anteisotridecanoyl-CoA; Coenzyme A; Decanoyl-CoA; DG(10:0/a-17:0/0:0); Dihydroxyacetone phosphate; Glycerol 3-phosphate; Hydrogen Ion; LysoPA(10:0/0:0); NAD; NADH; PA(10:0/a-17:0); Phosphate; TG(10:0/a-17:0/a-13:0); Water